Glycolysis / Gluconeogenesis in Pseudomonas aeruginosa UCBPP-PA14
Subsystem of Pseudomonas aeruginosa UCBPP-PA14 ABTGC (ccomee/python-file), a genome-scale metabolic model of Pseudomonas aeruginosa UCBPP-PA14. It holds 10 reactions and 11 genes.

1. Glyceraldehyde-3-phosphate dehydrogenase (rxn00781), EC 1.2.1.12, 1.2.1.13, 1.2.1.59
   NAD + Phosphate + Glyceraldehyde3-phosphate <-> NADH + 1,3-Bisphospho-D-glycerate  (cytosol)
   Genes: gapA
   Note: *JAB 06/25/14 - correct cofactor

2. Phosphoglycerate kinase (rxn01100), EC 2.7.2.3
   ATP + H+ + 3-Phosphoglycerate <-> ADP + 1,3-Bisphospho-D-glycerate  (cytosol)
   Genes: pgk

3. alcohol dehydrogenase (ethanol, ubq8) (rxn13804)
   Ethanol + Ubiquinone-8 <-> Acetaldehyde + Ubiquinol-8  (cytosol)
   Genes: adhA or (exaA and exaB)
   Note: *ASB 03/28/14 - tentative subsystem assigment

4. Glucokinase (rxn09502), EC 2.7.1.1, 2.7.1.2
   ATP + D-Glucose -> ADP + beta-D-Glucose 6-phosphate  (cytosol)
   Genes: glk
   Note: * JCT 02/17/14 I suggest that this reaction is irreversible

5. beta-D-Glucose 6-phosphate ketol-isomerase (rxn02380), EC 5.3.1.9
   beta-D-Glucose 6-phosphate -> D-fructose-6-phosphate  (cytosol)
   Genes: pgi

6. Hexokinase (D-glucose:ATP) (rxn00216), EC 2.7.1.1, 2.7.1.2
   ATP + D-Glucose -> ADP + D-glucose-6-phosphate  (cytosol)
   Genes: glk
   Note: * JCT 02/17/14 I suggest that this reaction is irreversible similar to rxn09502

7. phosphoglucomutase (rxn00704), EC 5.4.2.2, 5.4.2.5
   D-glucose-6-phosphate -> Glucose-1-phosphate  (cytosol)
   Genes: algC
   Note: *JAB 02/21/14 - removed PA5131 during LPS synthesis curation

8. Enolase (rxn00459), EC 4.2.1.11
   2-Phospho-D-glycerate <-> H2O + Phosphoenolpyruvate  (cytosol)
   Genes: eno

9. Triose-phosphate isomerase (rxn00747), EC 5.3.1.1
   Glyceraldehyde3-phosphate -> Glycerone-phosphate  (cytosol)
   Genes: tpiA

10. Phosphoglycerate mutase (rxn01106), EC 5.4.2.1, 5.4.2.12, 5.4.2.4
   2-Phospho-D-glycerate <-> 3-Phosphoglycerate  (cytosol)
   Genes: pgm